Anaplerotic Reactions in Eubacterium siraeum DSM 15702
Subsystem of EMBL GEMs Eubacterium siraeum DSM 15702, a genome-scale metabolic model of Eubacterium siraeum DSM 15702. It holds 4 reactions and 2 genes.
The model file names no subsystems; reactions are grouped by the subsystem or pathway that their identifiers have in BiGG, VMH, KEGG or MetaCyc, so a group may be only a fragment of its pathway.

reaction | equation | compartment | EC | gene rule | PMID
Malate synthase | Acetyl-CoA + Glyoxylate + H2O => CoA + H+ + L-Malate | cytosol | 2.3.3.9 | - | -
Malic enzyme (NAD) | L-Malate + NAD+ => CO2 + NADH + Pyruvate | cytosol | 1.1.1.39 | WP_005354711.1 | -
Malic enzyme (NADP) | L-Malate + NADP+ => CO2 + NADPH + Pyruvate | cytosol | 1.1.1.40 | WP_005354711.1 | -
Phosphoenolpyruvate carboxykinase | ATP + Oxaloacetate => ADP + CO2 + Phosphoenolpyruvate | cytosol | 4.1.1.49 | WP_005357622.1 | -